One subsystem of PlantCoreMetabolism v1.3.0 (sshameer/Sorghum), a genome-scale metabolic model of Zea mays: 6 reactions and 26 genes.

1. CDPDIGLYSYN-RXN:phosphatidate cytidylyltransferase, EC 2.7.7.41
   0.79 CTP + 0.34 H+ + 0.21 CTP + L-PHOSPHATIDATE => 0.55 PPi + CDPDIACYLGLYCEROL + 0.45 bPPI  (plastid)
   Genes: Zm00001d020000 or Zm00001d007860 or Zm00001d029874 or Zm00001d028795 or Zm00001d043401 or Zm00001d012701 or Zm00001d005587 or Zm00001d053957 or Zm00001d032730 or Zm00001d015103 or Zm00001d053101 or Zm00001d025183 or Zm00001d035813

2. PHOSPHAGLYPSYN-RXN:Phosphatidylglycerol phosphate synthase, EC 2.7.8.5
   CDPDIACYLGLYCEROL + GLYCEROL-3P => 0.97 H+ + 0.97 L-1-PHOSPHATIDYL-GLYCEROL-P + CMP + 0.03 L-1-PHOSPHATIDYL-GLYCEROL-P  (plastid)
   Genes: Zm00001d047763 or Zm00001d053024 or Zm00001d024529 or Zm00001d043228 or Zm00001d028698 or Zm00001d002367

3. PGPPHOSPHA-RXN:Phosphatidylglycerophosphate phosphatase, EC 3.1.3.27
   0.03 L-1-PHOSPHATIDYL-GLYCEROL-P + H2O + 0.97 L-1-PHOSPHATIDYL-GLYCEROL-P => 0.03 H+ + L-1-PHOSPHATIDYL-GLYCEROL + Pi  (plastid)
   Genes: Zm00001d045324 or Zm00001d043207 or Zm00001d000029 or Zm00001d025213 or Zm00001d004913 or Zm00001d038779 or Zm00001d043527

4. CDPDIGLYSYN-RXN:phosphatidate cytidylyltransferase, EC 2.7.7.41
   0.34 H+ + L-PHOSPHATIDATE + 0.79 CTP + 0.21 CTP => CDPDIACYLGLYCEROL + 0.45 PPI + 0.55 PPi  (mitochondrion)
   Genes: Zm00001d020000 or Zm00001d007860 or Zm00001d029874 or Zm00001d028795 or Zm00001d043401 or Zm00001d012701 or Zm00001d005587 or Zm00001d053957 or Zm00001d032730 or Zm00001d015103 or Zm00001d053101 or Zm00001d025183 or Zm00001d035813

5. PHOSPHAGLYPSYN-RXN:Phosphatidylglycerol phosphate synthase, EC 2.7.8.5
   CDPDIACYLGLYCEROL + GLYCEROL-3P => 0.97 L-1-PHOSPHATIDYL-GLYCEROL-P + 0.03 L-1-PHOSPHATIDYL-GLYCEROL-P + 0.97 H+ + CMP  (mitochondrion)
   Genes: Zm00001d047763 or Zm00001d053024 or Zm00001d024529 or Zm00001d043228 or Zm00001d028698 or Zm00001d002367

6. PGPPHOSPHA-RXN:Phosphatidylglycerophosphate phosphatase, EC 3.1.3.27
   0.97 L-1-PHOSPHATIDYL-GLYCEROL-P + 0.03 L-1-PHOSPHATIDYL-GLYCEROL-P + H2O => L-1-PHOSPHATIDYL-GLYCEROL + 0.03 H+ + Pi  (mitochondrion)
   Genes: Zm00001d045324 or Zm00001d043207 or Zm00001d000029 or Zm00001d025213 or Zm00001d004913 or Zm00001d038779 or Zm00001d043527

Genes: Zm00001d020000, Zm00001d007860, Zm00001d029874, Zm00001d028795, Zm00001d043401, Zm00001d012701, Zm00001d005587, Zm00001d053957, Zm00001d032730, Zm00001d015103, Zm00001d053101, Zm00001d025183, Zm00001d035813, Zm00001d047763, Zm00001d053024, Zm00001d024529, Zm00001d043228, Zm00001d028698, Zm00001d002367, Zm00001d045324, Zm00001d043207, Zm00001d000029, Zm00001d025213, Zm00001d004913, Zm00001d038779, Zm00001d043527

Subsystem: Phosphatidylglycerolbiosynthesis